One subsystem of ASYNPD (opencobra/COBRA.papers), a genome-scale metabolic model of Homo sapiens: 15 reactions and 9 genes.

1. Transport of L-Lysine Oxidase, Peroxisomal, EC 1.4.3.14
   Oxygen + H2O + L-Lysine → Hydrogen Peroxide + Ammonium + 6-Amino-2-Oxohexanoic Acid  (peroxisome)
   Evidence: PMID 10485319, 10772957, 6811962

2. Ppd2Cspp, EC 2.7.1.33
   6-Amino-2-Oxohexanoic Acid → 1-Piperideine-2-Carboxylate + H2O  (peroxisome)
   Evidence: PMID 10485319, 10772957
   Note: spontaneous cyclization reaction  MM

3. Delta1-Piperideine-2-Carboxylate Reductase, Perixosomal, EC 1.5.1.1, 1.5.1.21
   H+ + 1-Piperideine-2-Carboxylate + NADH → L-Pipecolic Acid + NAD+  (peroxisome)
   Evidence: PMID 10485319, 10772957

4. L-Pipecolate Oxidase, Peroxisomal, EC 1.5.3.7
   L-Pipecolic Acid + Oxygen → H+ + Hydrogen Peroxide + 1-Piperideine-6-Carboxylate  (peroxisome)
   Genes: PIPOX
   Evidence: PMID 10772957

5. Saccharopine Dehydrogenase (NADP, L-Lysine Forming), Mitochondrial, EC 1.5.1.8
   H+ + NADPH + 2-Oxoglutarate + L-Lysine → H2O + NADP+ + L-Saccharopinate  (mitochondrion)
   Genes: AASS
   Evidence: PMID 10775527

6. Saccharopine Dehydrogenase (NAD, L-Glutamate Forming), Mitochondrial, EC 1.5.1.10
   H2O + NADP+ + L-Saccharopinate → H+ + NADPH + L-Glutamate + L-Allysine  (mitochondrion)
   Genes: AASS
   Evidence: PMID 10775527

7. L-Aminoadipate-Semialdehyde Dehydrogenase (NADH), Mitochondrial, EC 1.2.1.31
   H2O + NAD+ + L-Allysine → 2 H+ + L-2-Aminoadipate + NADH  (mitochondrion)
   Evidence: PMID 15865210
   Note: MM. Found under reaction synonym name: 2-aminoadipic 6-semialdehyde dehydrogenase; Evidence was from mouse with identification of good human ortholog for U26 in the mouse that catalyzes this reaction.  There was NOT evidence here specific to mitochondria, though.  (Nathan Price)

8. L-2-Aminoadipate:2-Oxoglutarate Aminotransferase Lysine Biosynthesis Lysine Degradation, EC 2.6.1.39
   L-2-Aminoadipate + 2-Oxoglutarate ⇌ 2-Oxoadipate + L-Glutamate  (mitochondrion)
   Genes: AADAT
   Evidence: PMID 8087205

9. 2-Oxoadipate:Lipoamde 2-Oxidoreductase (Decarboxylating And Acceptor-Succinylating), Mitochondrial, EC 2.3.1.61
   NAD+ + 2-Oxoadipate + CoA → NADH + CO2 + Glutaryl Coenzyme A  (mitochondrion)
   Genes: (OGDH and DLD and PDHX and DLST) or (OGDH and DLD and PDHX and DLST)

10. N6- (L-1, 3-Dicarboxypropyl)-L-Lysine:NAD+ Oxidoreductase, EC 1.5.1.9
   H2O + NAD+ + L-Saccharopinate ⇌ H+ + NADH + L-Glutamate + L-Allysine  (mitochondrion)
   Genes: AASS
   Evidence: PMID 235294, 4774398

11. Dopamine Beta-Monooxygenase, EC 1.14.17.1
   H2O + H+ + 1-Piperideine-6-Carboxylate ⇌ L-Allysine  (cytosol)
   Evidence: PMID 3443096, 7759508, 9763470

12. L-2-Aminoadipate-6-Semialdehyde:NAD+ 6-Oxidoreductase Lysine Degradation, EC 1.2.1.31
   H2O + NAD+ + L-Allysine → 2 H+ + L-2-Aminoadipate + NADH  (cytosol)
   Genes: ALDH7A1
   Evidence: PMID 2160277

13. L-2-Aminoadipate Shuttle (Cytosol/Mitochondria)
   L-2-Aminoadipate [cytosol] + 2-Oxoglutarate [mitochondrion] → L-2-Aminoadipate [mitochondrion] + 2-Oxoglutarate [cytosol]
   Genes: SLC25A21
   Evidence: PMID 11083877
   Note: SAB PMID 11083877

14. 2-Aminoadipate Transaminase, Irreversible, EC 2.6.1.39
   L-2-Aminoadipate + 2-Oxoglutarate ⇌ 2-Oxoadipate + L-Glutamate  (cytosol)
   Genes: AADAT or AADAT
   Evidence: PMID 12126930

15. Hydroxylation of 2-Oxoadipate, EC 1.1.1.172
   H+ + NADH + 2-Oxoadipate ⇌ NAD+ + 2-Hydroxyadipic Acid  (cytosol)
   Evidence: PMID 21962087
   Note: smiley solution for gap filling

Subsystem: Lysine metabolism